Biosynthesis of cofactors - Paraburkholderia bonniea (part 2 of 2)
KEGG pathway pbon01240
Organism: Paraburkholderia bonniea (Prokaryotes > Bacteria > Betaproteobacteria > Paraburkholderia)
Projected from a reference pathway through KEGG orthologs, so not all of it need apply to this organism.

[Pimeloyl-ACP biosynthesis, BioC-BioH pathway, malonyl-ACP => pimeloyl-ACP (module M00572, partly present)]
Step 3: 3-Ketoglutaryl-[acp] methyl ester => 3-Hydroxyglutaryl-[acp] methyl ester. 3-Ketoglutaryl-[acp] methyl ester + NADPH + H+ <=> 3-Hydroxyglutaryl-[acp] methyl ester + NADP+ (R10116, EC 1.1.1.100). Catalysed by 3-oxoacyl-[acyl-carrier protein] reductase: QS306_06850, fabG (QS306_10240), QS306_15645.
Step 4: 3-Hydroxyglutaryl-[acp] methyl ester => Enoylglutaryl-[acp] methyl ester. 3-Hydroxyglutaryl-[acp] methyl ester <=> Enoylglutaryl-[acp] methyl ester + H2O (R10117, EC 4.2.1.59). Catalysed by 3-hydroxyacyl-[acyl-carrier-protein] dehydratase: fabZ (QS306_08645), QS306_15650.
Step 5: Enoylglutaryl-[acp] methyl ester => Glutaryl-[acp] methyl ester. Enoylglutaryl-[acp] methyl ester + NADPH + H+ <=> Glutaryl-[acp] methyl ester + NADP+ (R10118, EC 1.3.1.10). Catalysed by enoyl-[acyl-carrier protein] reductase I: fabI (QS306_08925).
Step 6: Glutaryl-[acp] methyl ester => 3-Ketopimeloyl-[acp] methyl ester. Glutaryl-[acp] methyl ester + Malonyl-[acyl-carrier protein] <=> 3-Ketopimeloyl-[acp] methyl ester + CO2 + Acyl-carrier protein (R10119, EC 2.3.1.179, 2.3.1.41). Catalysed by 3-oxoacyl-[acyl-carrier-protein] synthase I: QS306_06840, QS306_06860, QS306_15630; 3-oxoacyl-[acyl-carrier-protein] synthase II: QS306_06855, fabF.
Step 7: 3-Ketopimeloyl-[acp] methyl ester => 3-Hydroxypimeloyl-[acp] methyl ester. 3-Ketopimeloyl-[acp] methyl ester + NADPH + H+ <=> 3-Hydroxypimeloyl-[acp] methyl ester + NADP+ (R10120, EC 1.1.1.100). Catalysed by 3-oxoacyl-[acyl-carrier protein] reductase: QS306_06850, fabG, QS306_15645.
Step 8: 3-Hydroxypimeloyl-[acp] methyl ester => Enoylpimeloyl-[acp] methyl ester. 3-Hydroxypimeloyl-[acp] methyl ester <=> Enoylpimeloyl-[acp] methyl ester + H2O (R10121, EC 4.2.1.59). Catalysed by 3-hydroxyacyl-[acyl-carrier-protein] dehydratase: fabZ, QS306_15650.
Step 9: Enoylpimeloyl-[acp] methyl ester => Pimeloyl-[acyl-carrier protein] methyl ester. Enoylpimeloyl-[acp] methyl ester + NADPH + H+ <=> Pimeloyl-[acyl-carrier protein] methyl ester + NADP+ (R10122, EC 1.3.1.10). Catalysed by enoyl-[acyl-carrier protein] reductase I: fabI.
Step 10: Pimeloyl-[acyl-carrier protein] methyl ester => Pimeloyl-[acyl-carrier protein]. Reaction R09725. No gene is listed for this step.

[Riboflavin biosynthesis, plants and bacteria, GTP => riboflavin/FMN/FAD (module M00125, partly present)]
Step 1: GTP => 2,5-Diamino-6-(5-phospho-D-ribosylamino)pyrimidin-4(3H)-one. GTP + 4 H2O <=> Formate + 2,5-Diamino-6-(5-phospho-D-ribosylamino)pyrimidin-4(3H)-one + 2 Orthophosphate (R00425, EC 3.5.4.25). Catalysed by GTP cyclohydrolase II: ribA (QS306_15425); 3,4-dihydroxy 2-butanone 4-phosphate synthase / GTP cyclohydrolase II: ribBA (QS306_04435).
Step 2: 2,5-Diamino-6-(5-phospho-D-ribosylamino)pyrimidin-4(3H)-one => 5-Amino-6-(5'-phosphoribosylamino)uracil. 2,5-Diamino-6-(5-phospho-D-ribosylamino)pyrimidin-4(3H)-one + H2O <=> 5-Amino-6-(5'-phosphoribosylamino)uracil + Ammonia (R03459, EC 3.5.4.26). Catalysed by diaminohydroxyphosphoribosylaminopyrimidine deaminase / 5-amino-6-(5-phosphoribosylamino)uracil reductase: ribD (QS306_04445).
Step 3: 5-Amino-6-(5'-phosphoribosylamino)uracil => 5-Amino-6-(5'-phospho-D-ribitylamino)uracil. 5-Amino-6-(5'-phospho-D-ribitylamino)uracil + NADP+ <=> 5-Amino-6-(5'-phosphoribosylamino)uracil + NADPH + H+ (R03458, EC 1.1.1.193). Catalysed by diaminohydroxyphosphoribosylaminopyrimidine deaminase / 5-amino-6-(5-phosphoribosylamino)uracil reductase: ribD.
Step 4: 5-Amino-6-(5'-phospho-D-ribitylamino)uracil => 5-Amino-6-(1-D-ribitylamino)uracil. Reaction R07280. No gene is listed for this step.
Step 5: New starting compound: D-Ribulose 5-phosphate => L-3,4-Dihydroxybutan-2-one 4-phosphate. D-Ribulose 5-phosphate <=> L-3,4-Dihydroxybutan-2-one 4-phosphate + Formate (R07281, EC 4.1.99.12). Catalysed by 3,4-dihydroxy 2-butanone 4-phosphate synthase: ribB (QS306_03440); 3,4-dihydroxy 2-butanone 4-phosphate synthase / GTP cyclohydrolase II: ribBA.
Step 6: 5-Amino-6-(1-D-ribitylamino)uracil + L-3,4-Dihydroxybutan-2-one 4-phosphate => 6,7-Dimethyl-8-(D-ribityl)lumazine. 5-Amino-6-(1-D-ribitylamino)uracil + L-3,4-Dihydroxybutan-2-one 4-phosphate <=> 6,7-Dimethyl-8-(D-ribityl)lumazine + 2 H2O + Orthophosphate (R04457, EC 2.5.1.78). Catalysed by 6,7-dimethyl-8-ribityllumazine synthase: ribH (QS306_04430).
Step 7: 6,7-Dimethyl-8-(D-ribityl)lumazine => Riboflavin. 2 6,7-Dimethyl-8-(D-ribityl)lumazine <=> Riboflavin + 5-Amino-6-(1-D-ribitylamino)uracil (R00066, EC 2.5.1.9). Catalysed by riboflavin synthase: QS306_04440.
Step 8: Riboflavin => FMN. ATP + Riboflavin <=> ADP + FMN (R00549, EC 2.7.1.26). Catalysed by riboflavin kinase / FMN adenylyltransferase: QS306_10915.
Step 9: FMN => FAD. ATP + FMN <=> Diphosphate + FAD (R00161, EC 2.7.7.2). Catalysed by riboflavin kinase / FMN adenylyltransferase: QS306_10915.

[De novo pyrimidine biosynthesis, glutamine (+ PRPP) => UMP (module M00051, partly present)]
Step 1: L-Glutamine => Carbamoyl phosphate. 2 ATP + L-Glutamine + HCO3- + H2O <=> 2 ADP + Orthophosphate + L-Glutamate + Carbamoyl phosphate (R00575, EC 6.3.5.5). Catalysed by carbamoyl-phosphate synthase large subunit: carB (QS306_09995), QS306_16705; carbamoyl-phosphate synthase small subunit: carA (QS306_10000).
Step 2: Carbamoyl phosphate => N-Carbamoyl-L-aspartate. Carbamoyl phosphate + L-Aspartate <=> Orthophosphate + N-Carbamoyl-L-aspartate (R01397, EC 2.1.3.2). Catalysed by aspartate carbamoyltransferase catalytic subunit: QS306_10820.
Step 3: N-Carbamoyl-L-aspartate => (S)-Dihydroorotate. (S)-Dihydroorotate + H2O <=> N-Carbamoyl-L-aspartate (R01993, EC 3.5.2.3). Catalysed by dihydroorotase: QS306_10815, pyrC (QS306_12160).
Step 4: (S)-Dihydroorotate => Orotate. (S)-Dihydroorotate + Quinone <=> Orotate + Hydroquinone (R01868, EC 1.3.5.2). Catalysed by dihydroorotate dehydrogenase: QS306_07095.
Step 5: Orotate + 5-Phospho-alpha-D-ribose 1-diphosphate => Orotidine 5'-phosphate. Orotidine 5'-phosphate + Diphosphate <=> Orotate + 5-Phospho-alpha-D-ribose 1-diphosphate (R01870, EC 2.4.2.10). Catalysed by orotate phosphoribosyltransferase: QS306_02225.
Step 6: Orotidine 5'-phosphate => UMP. Orotidine 5'-phosphate <=> UMP + CO2 (R00965, EC 4.1.1.23). Catalysed by orotidine-5'-phosphate decarboxylase: pyrF (QS306_12340).

[NAD biosynthesis, tryptophan => quinolinate => NAD (module M00912, partly present)]
Step 1: L-Tryptophan => L-Formylkynurenine. L-Tryptophan + Oxygen <=> L-Formylkynurenine (R00678, EC 1.13.11.11). Catalysed by tryptophan 2,3-dioxygenase: kynA (QS306_11380).
Step 2: L-Formylkynurenine => L-Kynurenine. L-Formylkynurenine + H2O <=> Formate + L-Kynurenine (R01959, EC 3.5.1.9). Catalysed by arylformamidase: kynB (QS306_11370).
Step 3: L-Kynurenine => 3-Hydroxy-L-kynurenine. Reaction R01960. No gene is listed for this step.
Step 4: 3-Hydroxy-L-kynurenine => 3-Hydroxyanthranilate. 3-Hydroxy-L-kynurenine + H2O <=> 3-Hydroxyanthranilate + L-Alanine (R02668, EC 3.7.1.3). Catalysed by kynureninase: kynU (QS306_11375).
Step 5: 3-Hydroxyanthranilate => 2-Amino-3-carboxymuconate semialdehyde. Reaction R02665. No gene is listed for this step.
Step 6: 2-Amino-3-carboxymuconate semialdehyde => Quinolinate. Quinolinate + H2O <=> 2-Amino-3-carboxymuconate semialdehyde (R04293). Non-enzymatic.
Step 7: Quinolinate => Nicotinate D-ribonucleotide. Reaction R03348 (nadC), as in step 3 of module M00115.
Step 8: Nicotinate D-ribonucleotide => Deamino-NAD+. Reaction R03005 (QS306_16235), as in step 4 of module M00115.
Step 9: Deamino-NAD+ => NAD+. Reaction R00257 (QS306_09840), as in step 5 of module M00115.

[Thiamine biosynthesis, prokaryotes, AIR (+ DXP/glycine) => TMP/TPP (module M00895, partly present)]
Step 1: Sulfur-carrier protein => Adenylyl-[sulfur-carrier protein]. Reaction R07459. No gene is listed for this step.
Step 2: Adenylyl-[sulfur-carrier protein] => Thiocarboxy-[sulfur-carrier protein]. Reaction R07461. No gene is listed for this step.
Step 3: New starting compound: Glycine => Iminoglycine. Glycine + Oxygen <=> Iminoglycine + Hydrogen peroxide (R07463, EC 1.4.3.19). Catalysed by glycine oxidase: QS306_02690.
Step 4: 1-Deoxy-D-xylulose 5-phosphate + Iminoglycine + Thiocarboxy-[sulfur-carrier protein] => 2-[(2R,5Z)-2-Carboxy-4-methylthiazol-5(2H)-ylidene]ethyl phosphate. 1-Deoxy-D-xylulose 5-phosphate + Iminoglycine + Thiocarboxy-[sulfur-carrier protein] <=> 2-[(2R,5Z)-2-Carboxy-4-methylthiazol-5(2H)-ylidene]ethyl phosphate + Sulfur-carrier protein + 2 H2O (R10247, EC 2.8.1.10). Catalysed by thiazole synthase: QS306_02700.
Step 5: 2-[(2R,5Z)-2-Carboxy-4-methylthiazol-5(2H)-ylidene]ethyl phosphate => 2-(2-Carboxy-4-methylthiazol-5-yl)ethyl phosphate. Reaction R09977. No gene is listed for this step.
Step 6: New starting compound: Aminoimidazole ribotide => 4-Amino-2-methyl-5-(phosphooxymethyl)pyrimidine. Aminoimidazole ribotide + S-Adenosyl-L-methionine <=> 4-Amino-2-methyl-5-(phosphooxymethyl)pyrimidine + 5'-Deoxyadenosine + L-Methionine + Formate + CO (R03472, EC 4.1.99.17). Catalysed by phosphomethylpyrimidine synthase: thiC (QS306_05435).
Step 7: 4-Amino-2-methyl-5-(phosphooxymethyl)pyrimidine => 4-Amino-5-hydroxymethyl-2-methylpyrimidine diphosphate. ATP + 4-Amino-2-methyl-5-(phosphooxymethyl)pyrimidine <=> ADP + 4-Amino-5-hydroxymethyl-2-methylpyrimidine diphosphate (R04509, EC 2.7.4.7). Catalysed by hydroxymethylpyrimidine/phosphomethylpyrimidine kinase: thiD (QS306_08800), QS306_10850.
Step 8: 4-Amino-5-hydroxymethyl-2-methylpyrimidine diphosphate + 2-(2-Carboxy-4-methylthiazol-5-yl)ethyl phosphate => Thiamin monophosphate. 4-Amino-5-hydroxymethyl-2-methylpyrimidine diphosphate + 2-(2-Carboxy-4-methylthiazol-5-yl)ethyl phosphate <=> Thiamin monophosphate + Diphosphate + CO2 (R10712, EC 2.5.1.3). Catalysed by thiamine-phosphate pyrophosphorylase: thiE (QS306_02705), QS306_13795.
Step 9: Thiamin monophosphate => Thiamin diphosphate. ATP + Thiamin monophosphate <=> ADP + Thiamin diphosphate (R00617, EC 2.7.4.16). Catalysed by thiamine-monophosphate kinase: thiL (QS306_12325).

[Pyridoxal phosphate biosynthesis, erythrose-4P => pyridoxal-P (module M00124, partly present)]
Step 1: D-Erythrose 4-phosphate <=> 4-Phospho-D-erythronate. Reaction R01825. No gene is listed for this step.
Step 2: 4-Phospho-D-erythronate <=> 2-Oxo-3-hydroxy-4-phosphobutanoate. Reaction R04210. No gene is listed for this step.
Step 3: 2-Oxo-3-hydroxy-4-phosphobutanoate <=> O-Phospho-4-hydroxy-L-threonine. O-Phospho-4-hydroxy-L-threonine + 2-Oxoglutarate <=> 2-Oxo-3-hydroxy-4-phosphobutanoate + L-Glutamate (R05085, EC 2.6.1.52). Catalysed by phosphoserine aminotransferase: serC (QS306_04880).
Step 4: O-Phospho-4-hydroxy-L-threonine => 2-Amino-3-oxo-4-phosphonooxybutyrate. O-Phospho-4-hydroxy-L-threonine + NAD+ <=> 2-Amino-3-oxo-4-phosphonooxybutyrate + NADH + H+ (R05681, EC 1.1.1.262). Catalysed by 4-hydroxythreonine-4-phosphate dehydrogenase: pdxA (QS306_03350).
Step 5: 2-Amino-3-oxo-4-phosphonooxybutyrate => 3-Amino-2-oxopropyl phosphate. 2-Amino-3-oxo-4-phosphonooxybutyrate <=> 3-Amino-2-oxopropyl phosphate + CO2 (R07406, EC 1.1.1.262). Catalysed by 4-hydroxythreonine-4-phosphate dehydrogenase: pdxA.
Step 6: 3-Amino-2-oxopropyl phosphate => Pyridoxine phosphate. 3-Amino-2-oxopropyl phosphate + 1-Deoxy-D-xylulose 5-phosphate <=> Pyridoxine phosphate + Orthophosphate + 2 H2O (R05838, EC 2.6.99.2). Catalysed by pyridoxine 5-phosphate synthase: pdxJ (QS306_10170).
Step 7: Pyridoxine phosphate => Pyridoxal phosphate. Pyridoxine phosphate + Oxygen <=> Hydrogen peroxide + Pyridoxal phosphate (R00278, EC 1.4.3.5). Catalysed by pyridoxamine 5'-phosphate oxidase: pdxH (QS306_11345).

[C1-unit interconversion, prokaryotes (module M00140, partly present)]
Step 1: Tetrahydrofolate => 5,10-Methylenetetrahydrofolate. 5,10-Methylenetetrahydrofolate + Glycine + H2O <=> Tetrahydrofolate + L-Serine (R00945, EC 2.1.2.1). Catalysed by glycine hydroxymethyltransferase: glyA (QS306_04035).
Step 2: 5,10-Methylenetetrahydrofolate <=> 5,10-Methenyltetrahydrofolate. 5,10-Methylenetetrahydrofolate + NADP+ <=> 5,10-Methenyltetrahydrofolate + NADPH (R01220, EC 1.5.1.5). Catalysed by methylenetetrahydrofolate dehydrogenase (NADP+) / methenyltetrahydrofolate cyclohydrolase: folD (QS306_05750).
Step 3: 5,10-Methenyltetrahydrofolate <=> 10-Formyltetrahydrofolate. 5,10-Methenyltetrahydrofolate + H2O <=> 10-Formyltetrahydrofolate + H+ (R01655, EC 3.5.4.9). Catalysed by methylenetetrahydrofolate dehydrogenase (NADP+) / methenyltetrahydrofolate cyclohydrolase: folD.
Step 4: 10-Formyltetrahydrofolate => Tetrahydrofolate. Reaction R00943. No gene is listed for this step.

[Further reactions]
- Uroporphyrinogen III => Precorrin 2. 2 S-Adenosyl-L-methionine + Uroporphyrinogen III <=> 2 S-Adenosyl-L-homocysteine + Precorrin 2 (R03194, EC 2.1.1.107). Catalysed by uroporphyrin-III C-methyltransferase: cobA (QS306_10625); uroporphyrinogen III methyltransferase / synthase: hemDX.
- Sirohydrochlorin => Cobalt-sirohydrochlorin. Sirohydrochlorin + Cobalt ion <=> Cobalt-sirohydrochlorin + 2 H+ (R05807, EC 4.99.1.3). Catalysed by sirohydrochlorin cobaltochelatase: QS306_10610.
- Hydrogenobyrinate a,c diamide => Cob(II)yrinate a,c diamide. Hydrogenobyrinate a,c diamide + Cobalt ion + ATP + H2O <=> Cob(II)yrinate a,c diamide + Orthophosphate + ADP + H+ (R05227, EC 6.6.1.2). Catalysed by cobaltochelatase CobS: QS306_01840; cobaltochelatase CobT: QS306_01835.
- Demethylmenaquinol => Menaquinol. Demethylmenaquinol + S-Adenosyl-L-methionine <=> Menaquinol + S-Adenosyl-L-homocysteine (R09736, EC 2.1.1.163). Catalysed by demethylmenaquinone methyltransferase / 2-methoxy-6-polyprenyl-1,4-benzoquinol methylase: ubiE.
- Coproporphyrin III => Fe-coproporphyrin III. Fe-coproporphyrin III + 2 H+ <=> Coproporphyrin III + Fe2+ (R11329, EC 4.99.1.9). Catalysed by protoporphyrin/coproporphyrin ferrochelatase: hemH.
- D-Glucose 1-phosphate => UDP-glucose. UTP + D-Glucose 1-phosphate <=> Diphosphate + UDP-glucose (R00289, EC 2.7.7.9). Catalysed by UTP--glucose-1-phosphate uridylyltransferase: galU (QS306_06880).
- UDP-glucose => UDP-glucuronate. UDP-glucose + H2O + 2 NAD+ <=> UDP-glucuronate + 2 NADH + 2 H+ (R00286, EC 1.1.1.22). Catalysed by UDPglucose 6-dehydrogenase: QS306_04930.
- 3-Aminopropanal => beta-Alanine. 3-Aminopropanal + NAD+ + H2O <=> beta-Alanine + NADH + H+ (R00904, EC 1.2.1.3). Catalysed by aldehyde dehydrogenase (NAD+): QS306_01995.
- 8-Amino-7-(carboxyamino)nonanoate => Dethiobiotin. 8-Amino-7-(carboxyamino)nonanoate + ATP <=> Dethiobiotin + ADP + Orthophosphate (R12934, EC 6.3.3.3). Catalysed by dethiobiotin synthetase: bioD.
- Chorismate => 4-Amino-4-deoxychorismate. Chorismate + L-Glutamine <=> 4-Amino-4-deoxychorismate + L-Glutamate (R01716, EC 2.6.1.85). Catalysed by para-aminobenzoate synthetase / 4-amino-4-deoxychorismate lyase: QS306_11745.
- 4-Amino-4-deoxychorismate => 4-Aminobenzoate. 4-Amino-4-deoxychorismate <=> 4-Aminobenzoate + Pyruvate (R05553, EC 4.1.3.38). Catalysed by para-aminobenzoate synthetase / 4-amino-4-deoxychorismate lyase: QS306_11745.
- Phylloquinone => Phylloquinol. Phylloquinone + NADH + H+ <=> Phylloquinol + NAD+ (R03816, EC 1.6.5.2). Catalysed by NAD(P)H dehydrogenase (quinone): wrbA (QS306_06640).
- Heme => Heme O. Heme + H2O + trans,trans-Farnesyl diphosphate <=> Heme O + Diphosphate (R07411, EC 2.5.1.141). Catalysed by heme o synthase: cyoE (QS306_12870).
- Heme O => Heme A. Heme O + H2O + 2 Acceptor <=> Heme A + 2 Reduced acceptor (R07412, EC 1.17.99.9). Catalysed by heme a synthase: QS306_12875.
- GTP => 7,8-Dihydroneopterin 3'-triphosphate. GTP + H2O <=> 7,8-Dihydroneopterin 3'-triphosphate + Formate (R00424, EC 3.5.4.16). Catalysed by GTP cyclohydrolase IA: folE; GTP cyclohydrolase IB: folE2.
- 7,8-Dihydroneopterin 3'-triphosphate => 6-Pyruvoyltetrahydropterin. 7,8-Dihydroneopterin 3'-triphosphate <=> 6-Pyruvoyltetrahydropterin + Triphosphate (R04286, EC 4.2.3.12). Catalysed by 6-pyruvoyltetrahydropterin/6-carboxytetrahydropterin synthase: queD (QS306_00145).
- 4-Methyl-5-(2-phosphooxyethyl)thiazole + 4-Amino-5-hydroxymethyl-2-methylpyrimidine diphosphate => Thiamin monophosphate. 4-Amino-5-hydroxymethyl-2-methylpyrimidine diphosphate + 4-Methyl-5-(2-phosphooxyethyl)thiazole <=> Diphosphate + Thiamin monophosphate (R03223, EC 2.5.1.3). Catalysed by thiamine-phosphate pyrophosphorylase: thiE, QS306_13795.
- Menaquinone => Menaquinol. Menaquinone + H+ + NADH <=> Menaquinol + NAD+ (R02964, EC 1.6.5.2). Catalysed by NAD(P)H dehydrogenase (quinone): wrbA.
- NAD+ => NADP+. ATP + NAD+ <=> ADP + NADP+ (R00104, EC 2.7.1.23). Catalysed by NAD+ kinase: QS306_11790.
- Dihydrofolate <=> Folate. Dihydrofolate + NAD+ <=> Folate + NADH + H+ (R02235, EC 1.5.1.3). Catalysed by dihydrofolate reductase: QS306_05095.
- Folate => Tetrahydrofolate. Tetrahydrofolate + 2 NAD+ <=> Folate + 2 NADH + 2 H+ (R00937, EC 1.5.1.3). Catalysed by dihydrofolate reductase: QS306_05095.
- Tetrahydrofolate <=> THF-L-glutamate. ATP + Tetrahydrofolate + L-Glutamate <=> ADP + Orthophosphate + THF-L-glutamate (R00942, EC 6.3.2.17). Catalysed by dihydrofolate synthase / folylpolyglutamate synthase: folC.
- Folate => Tetrahydrofolate. Tetrahydrofolate + 2 NADP+ <=> Folate + 2 NADPH + 2 H+ (R00940, EC 1.5.1.3). Catalysed by dihydrofolate reductase: QS306_05095.
- Dihydrofolate <=> Folate. Dihydrofolate + NADP+ <=> Folate + NADPH + H+ (R02236, EC 1.5.1.3). Catalysed by dihydrofolate reductase: QS306_05095.
- 4-Amino-5-hydroxymethyl-2-methylpyrimidine => 4-Amino-2-methyl-5-(phosphooxymethyl)pyrimidine. ATP + 4-Amino-5-hydroxymethyl-2-methylpyrimidine <=> ADP + 4-Amino-2-methyl-5-(phosphooxymethyl)pyrimidine (R03471, EC 2.7.1.49). Catalysed by hydroxymethylpyrimidine/phosphomethylpyrimidine kinase: thiD, QS306_10850.
- Enzyme N6-(dihydrolipoyl)lysine <=> Enzyme N6-(lipoyl)lysine. Enzyme N6-(dihydrolipoyl)lysine + NAD+ <=> Enzyme N6-(lipoyl)lysine + NADH + H+ (R07618, EC 1.8.1.4). Catalysed by dihydrolipoyl dehydrogenase: lpdA (QS306_05775), lpdA (QS306_06480).
- Pyridoxal <=> Pyridoxal phosphate. ATP + Pyridoxal <=> ADP + Pyridoxal phosphate (R00174, EC 2.7.1.35). Catalysed by pyridoxine kinase: pdxY (QS306_07000).
- L-Methionine => S-Adenosyl-L-methionine. Orthophosphate + Diphosphate + S-Adenosyl-L-methionine <=> ATP + L-Methionine + H2O (R00177, EC 2.5.1.6). Catalysed by S-adenosylmethionine synthetase: metK (QS306_00290).
- Nicotinate => Nicotinate D-ribonucleotide. Nicotinate D-ribonucleotide + Diphosphate + ADP + Orthophosphate <=> Nicotinate + 5-Phospho-alpha-D-ribose 1-diphosphate + ATP + H2O + H+ (R01724, EC 6.3.4.21). Catalysed by nicotinate phosphoribosyltransferase: pncB (QS306_10350).
- Cob(I)alamin => Cobamide coenzyme. ATP + Cob(I)alamin <=> Triphosphate + Cobamide coenzyme (R01492, EC 2.5.1.17). Catalysed by cob(I)alamin adenosyltransferase: QS306_11840.
- Pyridoxine <=> Pyridoxine phosphate. ATP + Pyridoxine <=> ADP + Pyridoxine phosphate (R01909, EC 2.7.1.35). Catalysed by pyridoxine kinase: pdxY.
- 3-(4-Hydroxyphenyl)pyruvate => Homogentisate. 3-(4-Hydroxyphenyl)pyruvate + Oxygen <=> Homogentisate + CO2 (R02521, EC 1.13.11.27). Catalysed by 4-hydroxyphenylpyruvate dioxygenase: hppD (QS306_02245).
- L-Cysteine => [Enzyme]-S-sulfanylcysteine. [Enzyme]-cysteine + L-Cysteine <=> [Enzyme]-S-sulfanylcysteine + L-Alanine (R07460, EC 2.8.1.7). Catalysed by cysteine desulfurase: QS306_05880.
- Reduced FMN => Dimethylbenzimidazole. Reduced FMN + Oxygen <=> Dimethylbenzimidazole + D-Erythrose 4-phosphate + H2O (R09083, EC 1.13.11.79). Catalysed by 5,6-dimethylbenzimidazole synthase: bluB (QS306_08320).
- 7,8-Dihydrobiopterin => Tetrahydrobiopterin. Tetrahydrobiopterin + NADP+ <=> 7,8-Dihydrobiopterin + NADPH + H+ (R11765, EC 1.5.1.3). Catalysed by dihydrofolate reductase: QS306_05095.
- THF-polyglutamate <=> THF-polyglutamate. ATP + THF-polyglutamate(n) + L-Glutamate <=> ADP + Orthophosphate + THF-polyglutamate(n+1) (R04241, EC 6.3.2.17). Catalysed by dihydrofolate synthase / folylpolyglutamate synthase: folC.

[Modules complete in this genome]
- Tetrahydrofolate biosynthesis, GTP => THF (M00126)
- Adenine ribonucleotide biosynthesis, IMP => ADP,ATP (M00049)
- Pyrimidine ribonucleotide biosynthesis, UMP => UDP/UTP,CDP/CTP (M00052)
- NAD biosynthesis, aspartate => quinolinate => NAD (M00115)
- Ubiquinone biosynthesis, prokaryotes, chorismate (+ polyprenyl-PP) => ubiquinol (M00117)
- Glutathione biosynthesis, glutamate => glutathione (M00118)
- Pantothenate biosynthesis, valine/L-aspartate => pantothenate (M00119)
- Coenzyme A biosynthesis, pantothenate => CoA (M00120)
- Heme biosynthesis, plants and bacteria, glutamate => heme (M00121)
- Biotin biosynthesis, pimeloyl-ACP/CoA => biotin (M00123)
- Lipoic acid biosynthesis, plants and bacteria, octanoyl-ACP => dihydrolipoyl-E2/H (M00881)
- Molybdenum cofactor biosynthesis, GTP => molybdenum cofactor (M00880)
